A KEGG organism pathway
Organism: Pseudomonas rhizosphaerae (Prokaryotes > Bacteria > other Gammaproteobacteria > Pseudomonas)
Genes are placed on KEGG's reference pathway by orthology. The organism may not use every step.

Reaction sequence 1:
1) Sulfate => Adenylyl sulfate. ATP + Sulfate <=> Diphosphate + Adenylyl sulfate (R00529, EC 2.7.7.4). Catalysed by bifunctional enzyme CysN/CysC: LT40_03930; sulfate adenylyltransferase subunit 2: LT40_03925.
2) Adenylyl sulfate => 3'-Phosphoadenylyl sulfate. ATP + Adenylyl sulfate <=> ADP + 3'-Phosphoadenylyl sulfate (R00509, EC 2.7.1.25). Catalysed by bifunctional enzyme CysN/CysC: LT40_03930.
3) 3'-Phosphoadenylyl sulfate => Sulfite. Thioredoxin + 3'-Phosphoadenylyl sulfate <=> Thioredoxin disulfide + Sulfite + Adenosine 3',5'-bisphosphate (R02021, EC 1.8.4.8). Catalysed by phosphoadenosine phosphosulfate reductase: LT40_01900.
4) Sulfite => Hydrogen sulfide. Hydrogen sulfide + 3 NADP+ + 3 H2O <=> Sulfite + 3 NADPH + 3 H+ (R00858, EC 1.8.1.2). Catalysed by sulfite reductase (NADPH) flavoprotein alpha-component: LT40_05730, LT40_20065; sulfite reductase (NADPH) hemoprotein beta-component: LT40_09515.

Further reactions:
Hydrogen sulfide => L-Cysteine. O-Acetyl-L-serine + Hydrogen sulfide <=> L-Cysteine + Acetate (R00897, EC 2.5.1.47). Catalysed by cysteine synthase: LT40_21005.

Name of this pathway: Sulfur cycle - Pseudomonas rhizosphaerae
KEGG pathway prh01320
Class: Pathway map

Modules complete in this genome:
Cysteine biosynthesis, serine => cysteine (M00021)
Assimilatory sulfate reduction, sulfate => H2S (M00176)
